One subsystem of EMBL GEMs Arsenophonus symbiont of Lipoptena fortisetosa CB, a genome-scale metabolic model of Arsenophonus symbiont of Lipoptena fortisetosa CB: 5 reactions.
The model file names no subsystems; reactions are grouped by the subsystem or pathway that their identifiers have in BiGG, VMH, KEGG or MetaCyc, so a group may be only a fragment of its pathway.

- ATP + 7 CoA + 6 FAD + 6 H2O + 6 NAD+ + Tetradecanoate (n-C14:0) -> 7 Acetyl-CoA + AMP + 6 FADH2 + 6 H+ + 6 NADH + Diphosphate in the cytosol. Fatty acid oxidation (tetradecanoate), no gene assigned.
- ATP + 9 CoA + 7 FAD + 8 H2O + 8 NAD+ + Octadecenoate (n-C18:1) -> 9 Acetyl-CoA + AMP + 7 FADH2 + 8 H+ + 8 NADH + Diphosphate in the cytosol. FAO10, no gene assigned.
- ATP + 8 CoA + 6 FAD + 7 H2O + Hexadecenoate (n-C16:1) + 7 NAD+ -> 8 Acetyl-CoA + AMP + 6 FADH2 + 7 H+ + 7 NADH + Diphosphate in the cytosol. FAO11, no gene assigned.
- ATP + 8 CoA + 7 FAD + 7 H2O + Hexadecanoate (n-C16:0) + 7 NAD+ -> 8 Acetyl-CoA + AMP + 7 FADH2 + 7 H+ + 7 NADH + Diphosphate in the cytosol. Fatty acid oxidation (n-C16:0), no gene assigned.
- ATP + 9 CoA + 8 FAD + 8 H2O + 8 NAD+ + Octadecanoate (n-C18:0) -> 9 Acetyl-CoA + AMP + 8 FADH2 + 8 H+ + 8 NADH + Diphosphate in the cytosol. Fatty acid oxidation (octadecanoate), no gene assigned.

Subsystem: Fatty Acid Metabolism